One subsystem of iPfal19 (maureencarey/paradigm), a genome-scale metabolic model of Plasmodium falciparum 3D7: 5 reactions and 5 genes.
The model file names no subsystems; reactions are grouped by the subsystem or pathway that their identifiers have in BiGG, VMH, KEGG or MetaCyc, so a group may be only a fragment of its pathway.

reaction | equation | compartment | EC | gene rule | PMID
CBPSam | 2 ATP + Bicarbonate + Ammonium → 2 ADP + Carbamoyl_phosphate + 2 H + Phosphate | c | 6.3.4.16, 6.3.5.5 | cpsSII [PF3D7_1308200] | -
glutamate synthase (NADH) | 2_Oxoglutarate + L_Glutamine + H + Nicotinamide adenine dinucleotide reduced → 2 L_Glutamate + NAD+ | c | 1.4.1.14 | PF3D7_1435300 | -
Glutamate-ammonia ligase | ATP + L_Glutamate + Ammonium → ADP + L_Glutamine + H + Phosphate | c | 6.3.1.2 | PF3D7_0922600 | -
GLUDy | L_Glutamate + H2O + NADP+ ⇌ 2_Oxoglutarate + Nicotinamide adenine dinucleotide phosphate reduced + nh3 | c | 1.4.1.13, 1.4.1.4, 1.4.1.3 | GDH1 [PF3D7_1416500] | -
Glutamate dehydrogenase  NAD | L_Glutamate + H2O + NAD+ → 2_Oxoglutarate + H + Nicotinamide adenine dinucleotide reduced + Ammonium | c | 1.4.1.3, 1.4.1.4, 1.4.1.2 | GDH3 [PF3D7_0802000] | -

Genes: PF3D7_1435300, PF3D7_0922600, GDH1, cpsSII, GDH3

Subsystem: Glutamate metabolism